A KEGG organism pathway
Organism: Streptomyces violaceoruber (Prokaryotes > Bacteria > Actinomycetota > Streptomyces)
Projected from a reference pathway through KEGG orthologs, so not all of it need apply to this organism.

Reaction sequence 1
1. Pyruvate => (S)-2-Acetolactate. (S)-2-Acetolactate + CO2 <=> 2 Pyruvate (R00226, EC 2.2.1.6). Catalysed by acetolactate synthase I/II/III large subunit: B1H20_03490, B1H20_10895, B1H20_26030; acetolactate synthase I/III small subunit: B1H20_26035.
2. (S)-2-Acetolactate <=> 3-Hydroxy-3-methyl-2-oxobutanoic acid (R05071, EC 1.1.1.86). Catalysed by ketol-acid reductoisomerase: B1H20_26040.
3. 3-Hydroxy-3-methyl-2-oxobutanoic acid => (R)-2,3-Dihydroxy-3-methylbutanoate. (R)-2,3-Dihydroxy-3-methylbutanoate + NADP+ <=> 3-Hydroxy-3-methyl-2-oxobutanoic acid + NADPH + H+ (R04440, EC 1.1.1.86). Catalysed by ketol-acid reductoisomerase: B1H20_26040.
- Alternative to steps 2-3: (S)-2-Acetolactate => (R)-2,3-Dihydroxy-3-methylbutanoate. (R)-2,3-Dihydroxy-3-methylbutanoate + NADP+ <=> (S)-2-Acetolactate + NADPH + H+ (R04439, EC 1.1.1.86). Catalysed by ketol-acid reductoisomerase: B1H20_26040.
4. (R)-2,3-Dihydroxy-3-methylbutanoate => 3-Methyl-2-oxobutanoic acid. (R)-2,3-Dihydroxy-3-methylbutanoate <=> 3-Methyl-2-oxobutanoic acid + H2O (R04441, EC 4.2.1.9). Catalysed by dihydroxy-acid dehydratase: B1H20_19965.
5. 3-Methyl-2-oxobutanoic acid <=> L-Valine. L-Valine + 2-Oxoglutarate <=> 3-Methyl-2-oxobutanoic acid + L-Glutamate (R01214, EC 2.6.1.42). Catalysed by branched-chain amino acid aminotransferase: B1H20_04645, B1H20_26110.
6. New starting compound: 2-Oxobutanoate => (S)-2-Aceto-2-hydroxybutanoate. Pyruvate + 2-Oxobutanoate <=> (S)-2-Aceto-2-hydroxybutanoate + CO2 (R08648, EC 2.2.1.6). Catalysed by acetolactate synthase I/II/III large subunit: B1H20_03490, B1H20_10895, B1H20_26030; acetolactate synthase I/III small subunit: B1H20_26035.
7. (S)-2-Aceto-2-hydroxybutanoate <=> (R)-3-Hydroxy-3-methyl-2-oxopentanoate (R05069, EC 1.1.1.86). Catalysed by ketol-acid reductoisomerase: B1H20_26040.
8. (R)-3-Hydroxy-3-methyl-2-oxopentanoate => (R)-2,3-Dihydroxy-3-methylpentanoate. (R)-2,3-Dihydroxy-3-methylpentanoate + NADP+ <=> (R)-3-Hydroxy-3-methyl-2-oxopentanoate + NADPH + H+ (R05068, EC 1.1.1.86). Catalysed by ketol-acid reductoisomerase: B1H20_26040.
9. (R)-2,3-Dihydroxy-3-methylpentanoate => (S)-3-Methyl-2-oxopentanoic acid. (R)-2,3-Dihydroxy-3-methylpentanoate <=> (S)-3-Methyl-2-oxopentanoic acid + H2O (R05070, EC 4.2.1.9). Catalysed by dihydroxy-acid dehydratase: B1H20_19965.
10. (S)-3-Methyl-2-oxopentanoic acid <=> L-Isoleucine. L-Isoleucine + 2-Oxoglutarate <=> (S)-3-Methyl-2-oxopentanoic acid + L-Glutamate (R02199, EC 2.6.1.42). Catalysed by branched-chain amino acid aminotransferase: B1H20_04645, B1H20_26110.

Reaction sequence 2
1. Oxaloacetate + Acetyl-CoA => Citrate. Citrate + CoA <=> Acetyl-CoA + H2O + Oxaloacetate (R00351, EC 2.3.3.1, 2.3.3.5). Catalysed by citrate synthase: B1H20_10680, B1H20_20510, B1H20_27570, B1H20_27575; 2-methylcitrate synthase: B1H20_03600.
2. Citrate => Isocitrate. Citrate <=> cis-Aconitate + H2O (R01325, EC 4.2.1.3). Catalysed by aconitate hydratase A / 2-methylisocitrate dehydratase: B1H20_28420. Then: Isocitrate <=> cis-Aconitate + H2O (R01900, EC 4.2.1.3). Catalysed by aconitate hydratase A / 2-methylisocitrate dehydratase: B1H20_28420. Alternatively: Citrate <=> Isocitrate (R01324, EC 4.2.1.3). Catalysed by aconitate hydratase A / 2-methylisocitrate dehydratase: B1H20_28420.
3. Isocitrate => 2-Oxoglutarate. Isocitrate + NADP+ <=> Oxalosuccinate + NADPH + H+ (R01899, EC 1.1.1.42). Catalysed by isocitrate dehydrogenase: B1H20_30075. Then: Oxalosuccinate <=> 2-Oxoglutarate + CO2 (R00268, EC 1.1.1.42). Catalysed by isocitrate dehydrogenase: B1H20_30075. Alternatively: Isocitrate + NADP+ <=> 2-Oxoglutarate + CO2 + NADPH + H+ (R00267, EC 1.1.1.42). Catalysed by isocitrate dehydrogenase: B1H20_30075.

Reaction sequence 3
1. L-Glutamate => N-Acetyl-L-glutamate. Acetyl-CoA + L-Glutamate <=> CoA + N-Acetyl-L-glutamate (R00259, EC 2.3.1.1). Catalysed by amino-acid N-acetyltransferase: B1H20_19860; glutamate N-acetyltransferase / amino-acid N-acetyltransferase: B1H20_04825; N-acetylglutamate synthase: B1H20_24035.
2. N-Acetyl-L-glutamate => N-Acetyl-L-glutamate 5-phosphate. ATP + N-Acetyl-L-glutamate <=> ADP + N-Acetyl-L-glutamate 5-phosphate (R02649, EC 2.7.2.8). Catalysed by acetylglutamate kinase: B1H20_04820.
3. N-Acetyl-L-glutamate 5-phosphate => N-Acetyl-L-glutamate 5-semialdehyde. N-Acetyl-L-glutamate 5-semialdehyde + Orthophosphate + NADP+ <=> N-Acetyl-L-glutamate 5-phosphate + NADPH + H+ (R03443, EC 1.2.1.38). Catalysed by N-acetyl-gamma-glutamyl-phosphate reductase: B1H20_04830.
4. N-Acetyl-L-glutamate 5-semialdehyde => N-Acetylornithine. N-Acetylornithine + 2-Oxoglutarate <=> N-Acetyl-L-glutamate 5-semialdehyde + L-Glutamate (R02283, EC 2.6.1.11). Catalysed by acetylornithine/N-succinyldiaminopimelate aminotransferase: B1H20_04815.
5. N-Acetylornithine => L-Ornithine. N-Acetylornithine + L-Glutamate <=> L-Ornithine + N-Acetyl-L-glutamate (R02282, EC 2.3.1.35). Catalysed by glutamate N-acetyltransferase / amino-acid N-acetyltransferase: B1H20_04825.

Reaction sequence 4
1. 3-Methyl-2-oxobutanoic acid + Acetyl-CoA => alpha-Isopropylmalate. alpha-Isopropylmalate + CoA <=> Acetyl-CoA + 3-Methyl-2-oxobutanoic acid + H2O (R01213, EC 2.3.3.13). Catalysed by 2-isopropylmalate synthase: B1H20_09720, B1H20_26130.
2. alpha-Isopropylmalate => (2R,3S)-3-Isopropylmalate. alpha-Isopropylmalate <=> 2-Isopropylmaleate + H2O (R03968, EC 4.2.1.33). Catalysed by 3-isopropylmalate/(R)-2-methylmalate dehydratase large subunit: B1H20_26415; 3-isopropylmalate/(R)-2-methylmalate dehydratase small subunit: B1H20_26420. Then: (2R,3S)-3-Isopropylmalate <=> 2-Isopropylmaleate + H2O (R04001, EC 4.2.1.33). Catalysed by 3-isopropylmalate/(R)-2-methylmalate dehydratase large subunit: B1H20_26415; 3-isopropylmalate/(R)-2-methylmalate dehydratase small subunit: B1H20_26420.
3. (2R,3S)-3-Isopropylmalate => 4-Methyl-2-oxopentanoate. (2R,3S)-3-Isopropylmalate + NAD+ <=> (2S)-2-Isopropyl-3-oxosuccinate + NADH + H+ (R04426, EC 1.1.1.85). Catalysed by 3-isopropylmalate dehydrogenase: B1H20_26105. Then: 4-Methyl-2-oxopentanoate + CO2 <=> (2S)-2-Isopropyl-3-oxosuccinate (R01652). Non-enzymatic.

Reaction sequence 5
1. L-Aspartate => 4-Phospho-L-aspartate. ATP + L-Aspartate <=> ADP + 4-Phospho-L-aspartate (R00480, EC 2.7.2.4). Catalysed by aspartate kinase: B1H20_15355.
2. 4-Phospho-L-aspartate => L-Aspartate 4-semialdehyde. L-Aspartate 4-semialdehyde + Orthophosphate + NADP+ <=> 4-Phospho-L-aspartate + NADPH + H+ (R02291, EC 1.2.1.11). Catalysed by aspartate-semialdehyde dehydrogenase: B1H20_10270, B1H20_15350.
3. L-Aspartate 4-semialdehyde => L-2,4-Diaminobutanoate. L-Glutamate + L-Aspartate 4-semialdehyde <=> 2-Oxoglutarate + L-2,4-Diaminobutanoate (R06977, EC 2.6.1.76). Catalysed by diaminobutyrate-2-oxoglutarate transaminase: B1H20_06315, B1H20_27425.
4. L-2,4-Diaminobutanoate => N(gamma)-Acetyldiaminobutyrate. L-2,4-Diaminobutanoate + Acetyl-CoA <=> N(gamma)-Acetyldiaminobutyrate + CoA (R06978, EC 2.3.1.178). Catalysed by L-2,4-diaminobutyric acid acetyltransferase: B1H20_06310.
5. N(gamma)-Acetyldiaminobutyrate => Ectoine. N(gamma)-Acetyldiaminobutyrate <=> H2O + Ectoine (R06979, EC 4.2.1.108). Catalysed by L-ectoine synthase: ectC (B1H20_06320), B1H20_15475.

Reaction sequence 6 (genes listed for only part of it)
1. Pyruvate => (R)-2-Methylmalate. Reaction R07399. No gene is listed for this step.
2. (R)-2-Methylmalate => 2-Methylmaleate. (R)-2-Methylmalate <=> 2-Methylmaleate + H2O (R03896, EC 4.2.1.35). Catalysed by 3-isopropylmalate/(R)-2-methylmalate dehydratase large subunit: B1H20_26415; 3-isopropylmalate/(R)-2-methylmalate dehydratase small subunit: B1H20_26420.
3. 2-Methylmaleate => D-erythro-3-Methylmalate. 2-Methylmaleate + H2O <=> D-erythro-3-Methylmalate (R03898, EC 4.2.1.35). Catalysed by 3-isopropylmalate/(R)-2-methylmalate dehydratase large subunit: B1H20_26415; 3-isopropylmalate/(R)-2-methylmalate dehydratase small subunit: B1H20_26420.
4. D-erythro-3-Methylmalate => 2-Oxobutanoate. 2-Oxobutanoate + CO2 + NADH + H+ <=> D-erythro-3-Methylmalate + NAD+ (R00994, EC 1.1.1.85). Catalysed by 3-isopropylmalate dehydrogenase: B1H20_26105.

Further reactions
- 2-Oxoglutarate <=> L-Glutamate. L-Alanine + 2-Oxoglutarate <=> Pyruvate + L-Glutamate (R00258, EC 2.6.1.2). Catalysed by alanine-synthesizing transaminase: B1H20_06710, B1H20_23250.
- Links 2-Oxoglutarate + L-Phenylalanine and L-Glutamate + Phenylpyruvate. L-Phenylalanine + 2-Oxoglutarate <=> Phenylpyruvate + L-Glutamate (R00694, EC 2.6.1.1). Catalysed by aspartate aminotransferase: B1H20_21535.
- Links 2-Oxoglutarate + L-Tyrosine and L-Glutamate + 3-(4-Hydroxyphenyl)pyruvate. L-Tyrosine + 2-Oxoglutarate <=> 3-(4-Hydroxyphenyl)pyruvate + L-Glutamate (R00734, EC 2.6.1.1). Catalysed by aspartate aminotransferase: B1H20_21535.
- 2-Oxoglutarate => Succinyl-CoA. 2 Reduced ferredoxin + Succinyl-CoA + CO2 + 2 H+ <=> 2 Oxidized ferredoxin + 2-Oxoglutarate + CoA (R01197, EC 1.2.7.11, 1.2.7.3). Catalysed by 2-oxoglutarate/2-oxoacid ferredoxin oxidoreductase subunit alpha: B1H20_21285; 2-oxoglutarate/2-oxoacid ferredoxin oxidoreductase subunit beta: B1H20_21280.
- 2-Oxoglutarate => Succinyl-CoA. 2-Oxoglutarate + CoA + NAD+ <=> Succinyl-CoA + CO2 + NADH + H+ (R08549, EC 1.2.1.105). Catalysed by dihydrolipoyl dehydrogenase: B1H20_07775; multifunctional 2-oxoglutarate metabolism enzyme: B1H20_24855.
- 2-Oxoadipate => Glutaryl-CoA. 2-Oxoadipate + CoA + NAD+ <=> Glutaryl-CoA + CO2 + NADH + H+ (R01933, EC 1.2.1.-). Catalysed by dihydrolipoyl dehydrogenase: B1H20_07775.
- 2-Oxoadipate <=> L-2-Aminoadipate. L-2-Aminoadipate + 2-Oxoglutarate <=> 2-Oxoadipate + L-Glutamate (R01939, EC 2.6.1.39). Catalysed by 2-aminoadipate transaminase: B1H20_11465.
- Pyruvate => Acetyl-CoA. Pyruvate + CoA + NAD+ <=> Acetyl-CoA + CO2 + NADH + H+ (R00209, EC 1.2.1.104). Catalysed by pyruvate dehydrogenase E1 component: B1H20_07790, B1H20_08740; dihydrolipoyl dehydrogenase: B1H20_07775; pyruvate dehydrogenase E2 component (dihydrolipoyllysine-residue acetyltransferase): B1H20_07780.
- Pyruvate => Acetyl-CoA. 2 Reduced ferredoxin + Acetyl-CoA + CO2 + 2 H+ <=> 2 Oxidized ferredoxin + Pyruvate + CoA (R01196, EC 1.2.7.11). Catalysed by 2-oxoglutarate/2-oxoacid ferredoxin oxidoreductase subunit alpha: B1H20_21285; 2-oxoglutarate/2-oxoacid ferredoxin oxidoreductase subunit beta: B1H20_21280.
- 3-Methyl-2-oxobutanoic acid => 2-Methylpropanoyl-CoA. 3-Methyl-2-oxobutanoic acid + CoA + NAD+ <=> 2-Methylpropanoyl-CoA + CO2 + NADH + H+ (R01210, EC 1.2.1.25). Catalysed by 2-oxoisovalerate dehydrogenase E1 component subunit alpha: B1H20_16425, B1H20_16510; 2-oxoisovalerate dehydrogenase E1 component subunit beta: B1H20_16420, B1H20_16505; dihydrolipoyl dehydrogenase: B1H20_07775; 2-oxoisovalerate dehydrogenase E2 component (dihydrolipoyl transacylase): B1H20_16415, B1H20_16500.
- 2-Oxobutanoate <=> (S)-2-Aminobutanoate. (S)-2-Aminobutanoate + 2-Oxoglutarate <=> 2-Oxobutanoate + L-Glutamate (R10991, EC 2.6.1.42). Catalysed by branched-chain amino acid aminotransferase: B1H20_04645, B1H20_26110.
- (S)-3-Methyl-2-oxopentanoic acid => (S)-2-Methylbutanoyl-CoA. (S)-3-Methyl-2-oxopentanoic acid + CoA + NAD+ <=> (S)-2-Methylbutanoyl-CoA + CO2 + NADH + H+ (R03171, EC 1.2.1.25). Catalysed by 2-oxoisovalerate dehydrogenase E1 component subunit alpha: B1H20_16425, B1H20_16510; 2-oxoisovalerate dehydrogenase E1 component subunit beta: B1H20_16420, B1H20_16505; dihydrolipoyl dehydrogenase: B1H20_07775; 2-oxoisovalerate dehydrogenase E2 component (dihydrolipoyl transacylase): B1H20_16415, B1H20_16500.
- Oxaloacetate <=> L-Aspartate. L-Aspartate + 2-Oxoglutarate <=> Oxaloacetate + L-Glutamate (R00355, EC 2.6.1.1). Catalysed by aspartate aminotransferase: B1H20_21535.
- alpha-Isopropylmalate => (2R,3S)-3-Isopropylmalate. (2R,3S)-3-Isopropylmalate <=> alpha-Isopropylmalate (R10170, EC 4.2.1.33). Catalysed by 3-isopropylmalate/(R)-2-methylmalate dehydratase large subunit: B1H20_26415; 3-isopropylmalate/(R)-2-methylmalate dehydratase small subunit: B1H20_26420.
- (2R,3S)-3-Isopropylmalate => 4-Methyl-2-oxopentanoate. (2R,3S)-3-Isopropylmalate + NAD+ <=> 4-Methyl-2-oxopentanoate + CO2 + NADH + H+ (R10052, EC 1.1.1.85). Catalysed by 3-isopropylmalate dehydrogenase: B1H20_26105.
- 4-Methyl-2-oxopentanoate <=> L-Leucine. L-Leucine + 2-Oxoglutarate <=> 4-Methyl-2-oxopentanoate + L-Glutamate (R01090, EC 2.6.1.42). Catalysed by branched-chain amino acid aminotransferase: B1H20_04645, B1H20_26110.
- 4-Methyl-2-oxopentanoate => 3-Methylbutanoyl-CoA. 4-Methyl-2-oxopentanoate + CoA + NAD+ <=> 3-Methylbutanoyl-CoA + CO2 + NADH + H+ (R01651, EC 1.2.1.25). Catalysed by 2-oxoisovalerate dehydrogenase E1 component subunit alpha: B1H20_16425, B1H20_16510; 2-oxoisovalerate dehydrogenase E1 component subunit beta: B1H20_16420, B1H20_16505; dihydrolipoyl dehydrogenase: B1H20_07775; 2-oxoisovalerate dehydrogenase E2 component (dihydrolipoyl transacylase): B1H20_16415, B1H20_16500.
- L-Alanine <=> Pyruvate. L-Alanine + Glyoxylate <=> Pyruvate + Glycine (R00369, EC 2.6.1.-). Catalysed by 2-aminoadipate transaminase: B1H20_11465.
- 2-(2'-Methylthio)ethylmalic acid <=> 3-(2'-Methylthio)ethylmalic acid (R08620, EC 4.2.1.170). Catalysed by 3-isopropylmalate/(R)-2-methylmalate dehydratase large subunit: B1H20_26415.
- Links 2-Oxo-5-methylthiopentanoic acid and Homomethionine. 2-Oxo-5-methylthiopentanoic acid + L-Amino acid <=> Homomethionine + 2-Oxo acid (R08622, EC 2.6.1.-). Catalysed by branched-chain amino acid aminotransferase: B1H20_04645, B1H20_26110.
- 2-(3'-Methylthio)propylmalic acid <=> 3-(3'-Methylthio)propylmalic acid (R08624, EC 4.2.1.170). Catalysed by 3-isopropylmalate/(R)-2-methylmalate dehydratase large subunit: B1H20_26415.
- Links 2-Oxo-6-methylthiohexanoic acid and Dihomomethionine. 2-Oxo-6-methylthiohexanoic acid + L-Amino acid <=> Dihomomethionine + 2-Oxo acid (R08626, EC 2.6.1.-). Catalysed by branched-chain amino acid aminotransferase: B1H20_04645, B1H20_26110.
- 2-(4'-Methylthio)butylmalic acid <=> 3-(4'-Methylthio)butylmalic acid (R08628, EC 4.2.1.170). Catalysed by 3-isopropylmalate/(R)-2-methylmalate dehydratase large subunit: B1H20_26415.
- 2-(5'-Methylthio)pentylmalic acid <=> 3-(5'-Methylthio)pentylmalic acid (R08634, EC 4.2.1.170). Catalysed by 3-isopropylmalate/(R)-2-methylmalate dehydratase large subunit: B1H20_26415.
- 2-(6'-Methylthio)hexylmalic acid <=> 3-(6'-Methylthio)hexylmalic acid (R08641, EC 4.2.1.170). Catalysed by 3-isopropylmalate/(R)-2-methylmalate dehydratase large subunit: B1H20_26415.
- 2-(7'-Methylthio)heptylmalic acid <=> 3-(7'-Methylthio)heptylmalic acid (R08645, EC 4.2.1.170). Catalysed by 3-isopropylmalate/(R)-2-methylmalate dehydratase large subunit: B1H20_26415.

Name of this pathway: 2-Oxocarboxylic acid metabolism - Streptomyces violaceoruber
KEGG pathway svu01210
Class: Pathway map

2-Oxocarboxylic acids, also called 2-oxo acids and alpha-keto acids, are the most elementary set of metabolites that includes pyruvate (2-oxopropanoate), 2-oxobutanoate, oxaloacetate (2-oxosuccinate) and 2-oxoglutarate. This diagram illustrates the architecture of chain extension and modification reaction modules for 2-oxocarboxylic acids. The chain extension module RM001 is a tricarboxylic pathway where acetyl-CoA derived carbon is used to extend the chain length by one. The chain modification modules RM002 (including RM032) and RM033, together with a reductive amination step (RC00006 or RC00036), generate basic and branched-chain amino acids, respectively. The modification module RM030 is used in the biosynthesis of glucosinolates, a class of plant secondary metabolites, for conversion to oxime followed by addition of thio-glucose moiety. Furthermore, the chain extension from 2-oxoadipate to 2-oxosuberate is followed by coenzyme B biosynthesis in methonogenic archaea.

Modules complete in this genome
- Valine/isoleucine biosynthesis, pyruvate => valine / 2-oxobutanoate => isoleucine (M00019)
- Ornithine biosynthesis, glutamate => ornithine (M00028)
- Ectoine biosynthesis, aspartate => ectoine (M00033)
- Citrate cycle, first carbon oxidation, oxaloacetate => 2-oxoglutarate (M00010)
- Citrate cycle, second carbon oxidation, 2-oxoglutarate => oxaloacetate (M00011)
- Leucine biosynthesis, 2-oxoisovalerate => 2-oxoisocaproate (M00432)
- Pyruvate oxidation, pyruvate => acetyl-CoA (M00307)

Related pathways
- Citrate cycle (TCA cycle); Arginine biosynthesis; Alanine, aspartate and glutamate metabolism; Glycine, serine and threonine metabolism; Cysteine and methionine metabolism; Valine, leucine and isoleucine biosynthesis; Lysine biosynthesis; Lysine degradation; Pyruvate metabolism; Propanoate metabolism; Methane metabolism
